Ubiquinone and other terpenoid-quinone biosynthesis in Helicobacter pylori HUP-B14
Subsystem of 1163743.3 (emmamglass/PATHGENN), a genome-scale metabolic model of Helicobacter pylori HUP-B14. It holds 18 reactions and 12 genes.
The model file names no subsystems; reactions are grouped by the subsystem or pathway that their identifiers have in BiGG, VMH, KEGG or MetaCyc, so a group may be only a fragment of its pathway.
The model names genes by KEGG entries, such as saf:SULAZ_1656. These are probably homologs, not this organism's own genes.

1. R08588, EC 1.21.-.-
   Dehypoxanthine futalosine → Cyclic de-hypoxanthine futalosine + 2 H+  (cytosol)
   Genes: saf:SULAZ_1656 or hcn:HPB14_03390

2. 4-hydroxy-3-polyprenylbenzoate carboxy-lyase, EC 4.1.1.-
   2-Polyprenylphenol + CO2 ⇌ 4-Hydroxy-3-polyprenylbenzoate + H+  (cytosol)
   Genes: hcn:HPB14_04925 or hpa:HPAG1_1437

3. Polyisopentenylpyrolinate:4-hydroxybenzoate nonaprenyltransferase, EC 2.5.1.-, 2.5.1.39
   Polyprenyl diphosphate + 4-Hydroxybenzoate ⇌ PPi + H+ + 4-Hydroxy-3-polyprenylbenzoate  (cytosol)
   Genes: hcn:HPB14_06510

4. R05614, EC 2.1.1.64
   2-Octaprenyl-3-methyl-5-hydroxy-6-methoxy-1,4-benzoquinone + S-Adenosyl-L-methionine ⇌ Ubiquinone-8 + S-Adenosyl-homocysteine + 3 H+  (cytosol)
   Genes: dey:HYN24_10325

5. S-Adenosyl-L-Methionine:3-(All-Trans-Octaprenyl)Benzene-1,2-Diol 2-O-Methyltransferase, EC 2.1.1.222
   2-Octaprenyl-6-hydroxyphenol + S-Adenosyl-L-methionine ⇌ 2-Octaprenyl-6-methoxyphenol + S-Adenosyl-homocysteine + H+  (cytosol)
   Genes: dey:HYN24_10325

6. S-Adenosyl-L-Methionine:3-Polyprenylcatechol 1-O-Methyltransferase;, EC 2.1.1.-, 2.1.1.222
   3-Polyprenylcatechol + S-Adenosyl-L-methionine ⇌ 2-Polyprenyl-6-methoxyphenol + S-Adenosyl-homocysteine + H+  (cytosol)
   Genes: dey:HYN24_10325

7. R08781, EC 2.1.1.114, 2.1.1.64
   2-Polyprenyl-3-methyl-5-hydroxy-6-methoxy-1,4-benzoquinone + S-Adenosyl-L-methionine ⇌ S-Adenosyl-homocysteine + Q  (cytosol)
   Genes: dey:HYN24_10325

8. R08774, EC 2.1.1.201
   2-Polyprenyl-6-methoxy-1,4-benzoquinone + S-Adenosyl-L-methionine ⇌ 2-Polyprenyl-3-methyl-6-methoxy-1,4-benzoquinone + S-Adenosyl-homocysteine + H+  (cytosol)
   Genes: hcn:HPB14_07135 or ccha:ELD05_13145

9. S-Adenosyl-L-Methione:Demethylmenaquinone Methyltransferase, EC 2.1.1.163
   2dmmq7 + S-Adenosyl-L-methionine ⇌ mql7 + S-Adenosyl-homocysteine + H+  (cytosol)
   Genes: hcn:HPB14_07135 or ccha:ELD05_13145

10. S-adenosyl-L-methione:demethylmenaquinol methyltransferase, EC 2.1.1.163
   Demethylmenaquinol + S-Adenosyl-L-methionine ⇌ Menaquinol + S-Adenosyl-homocysteine + H+  (cytosol)
   Genes: hcn:HPB14_07135 or ccha:ELD05_13145

11. Nadh:Menaquinone Oxidoreductase, EC 1.6.5.2
   NADH + H+ + mql7 ⇌ NAD + Menaquinol  (cytosol)
   Genes: nfl:COO91_09406

12. rxn03397_c, EC 2.1.1.201
   2-Octaprenyl-6-methoxy-1,4-benzoquinone + S-Adenosyl-L-methionine → 2-Octaprenyl-3-methyl-6-methoxy-1,4-benzoquinone + S-Adenosyl-homocysteine + H+  (cytosol)
   Genes: hcn:HPB14_07135 or ccha:ELD05_13145

13. rxn04674, EC 2.1.1.163
   Demethylphylloquinone + S-Adenosyl-L-methionine → Vitamin K1 + S-Adenosyl-homocysteine + H+  (cytosol)
   Genes: hcn:HPB14_07135 or ccha:ELD05_13145

14. RXN-2562, EC 2.1.1.95
   delta-Tocopherol + S-Adenosyl-L-methionine → beta-Tocopherol + S-Adenosyl-homocysteine + H+  (cytosol)
   Genes: moc:BB934_00915

15. S-adenosyl-L-methionine:gamma-tocopherol 5-O-methyltransferase, EC 2.1.1.95
   gamma-Tocopherol + S-Adenosyl-L-methionine → Vitamin E + S-Adenosyl-homocysteine + H+  (cytosol)
   Genes: moc:BB934_00915

16. Tyrosine Transaminase, EC 2.6.1.1, 2.6.1.5, 2.6.1.57
   L-Tyrosine + 2-Oxoglutarate ⇌ p-hydroxyphenylpyruvate + L-Glutamate  (cytosol)
   Genes: hcn:HPB14_03325

17. 4-Hydroxybenzoyl-CoA hydrolase, EC 3.1.2.23
   4-Hydroxybenzoyl-CoA + H2O → 4-Hydroxybenzoate + CoA + H+  (cytosol)
   Genes: ebh:BSEPE_1076

18. All-Trans-Octaprenyl-Diphosphate:4-Hydroxybenzoate 3-Octaprenyltransferase, EC 2.5.1.-, 2.5.1.39
   4-Hydroxybenzoate + Farnesylfarnesylgeraniol → 3-Octaprenyl-4-hydroxybenzoate + PPi + H+  (cytosol)
   Genes: hcn:HPB14_06510

Genes: saf:SULAZ_1656, hcn:HPB14_03390, hcn:HPB14_04925, hpa:HPAG1_1437, dey:HYN24_10325, hcn:HPB14_07135, ccha:ELD05_13145, nfl:COO91_09406, moc:BB934_00915, hcn:HPB14_03325, ebh:BSEPE_1076, hcn:HPB14_06510